RECON1_biomass (MarindeMasLab/22123-computational-precision-medicine-course): Aminosugar metabolism
Organism: Homo sapiens
15 reactions and 13 genes.
The model file names no subsystems; reactions are grouped by the subsystem or pathway that their identifiers have in BiGG, VMH, KEGG or MetaCyc, so a group may be only a fragment of its pathway.

1. N-acetylgalactosamine kinase (ACGALK), EC 2.7.1.162, 2.7.1.157
   N-Acetyl-D-galactosamine + ATP => N-Acetyl-D-galactosamine 1-phosphate + ADP + H+  (cytosol)

2. UDP-N-acetylgalactosamine diphosphorylase (UAGALDP), EC 2.7.7.83
   N-Acetyl-D-galactosamine 1-phosphate + H+ + UTP => Diphosphate + UDP-N-acetyl-D-galactosamine  (cytosol)

3. UDP-N-acetylglucosamine 4-epimerase (UAG4Ei), EC 5.1.3.7, 5.1.3.2
   UDP-N-acetyl-D-glucosamine <=> UDP-N-acetyl-D-galactosamine  (cytosol)
   Genes: GALE or GALE

4. N-acetylgalactosamine kinase (ITP) (ACGALK2)
   N-Acetyl-D-galactosamine + ITP => N-Acetyl-D-galactosamine 1-phosphate + H+ + IDP  (cytosol)

5. N-Acetylneuraminate 9-phosphate pyruvate-lyase (pyruvate-phosphorylating) (ACNAM9PL), EC 2.5.1.57
   N-Acetyl-D-mannosamine 6-phosphate + H2O + Phosphoenolpyruvate => N-Acetylneuraminate 9-phosphate + Phosphate  (cytosol)
   Genes: NANS

6. N-Acetylneuraminate 9-phosphate phosphohydrolase (ACNAMPH), EC 3.1.3.29
   N-Acetylneuraminate 9-phosphate + H2O => N-Acetylneuraminate + Phosphate  (cytosol)

7. CTP:N-acylneuraminate cytidylyltransferase (ACNMCT), EC 2.7.7.43
   N-Acetylneuraminate + CTP => CMP-N-acetylneuraminate + Diphosphate  (cytosol)
   Genes: CMAS

8. N-Acetylneuraminate 9-phosphate pyruvate-lyase (pyruvate-phosphorylating) (ACNAM9PL2)
   H2O + D-Mannose 6-phosphate + Phosphoenolpyruvate => 2-keto-3-deoxy-D-glycero-D-galactononic acid 9-phosphate + Phosphate  (cytosol)
   Genes: NANS

9. 2-keto-3deoxy-D-glycero-D-galactononic acid phosphohydrolase (KDNH)
   H2O + 2-keto-3-deoxy-D-glycero-D-galactononic acid 9-phosphate => 2-keto-3-deoxy-D-glycero-D-galactononic acid + Phosphate  (cytosol)

10. CHTNASE
   Chtn c + 2 H2O => 3 N-Acetyl-D-glucosamine  (cytosol)
   Genes: CHIT1 or CHIA or MANSC1

11. N-acetylglucosamine 2-epimerase (ACGAM2E), EC 5.1.3.8
   N-Acetyl-D-glucosamine <=> N-Acetyl-D-mannosamine  (cytosol)
   Genes: RENBP

12. Chitinase, extracellular (CHTNASEe)
   Chtn c + 2 H2O => 3 N-Acetyl-D-glucosamine  (extracellular space)
   Genes: CHIA

13. CMP sialic acid synthase, nuclear (CMPSASn), EC 2.7.7.43
   N-Acetylneuraminate + CTP => CMP-N-acetylneuraminate + Diphosphate  (nucleus)
   Genes: CMAS

14. Hexokinase (D-glucosamine:ATP) (HEX10), EC 2.7.1.1, 2.7.1.8
   ATP + D-Glucosamine => ADP + D-Glucosamine 6-phosphate + H+  (cytosol)
   Genes: HK1 or GCK or HK1 or HK1 or HK3 or HK1 or GCK or HKDC1 or HK2 or HK1 or GCK

15. UDP-N-acetyl-D-glucosamine 2-epimerase (Hydrolysis) (UAG2EMA), EC 5.1.3.7, 5.1.3.14, 3.2.1.183
   H2O + UDP-N-acetyl-D-glucosamine => N-Acetyl-D-mannosamine + H+ + UDP  (cytosol)
   Genes: GNE